Gut microbiome atlas model msp_1523: One carbon pool by folate
Organism: Desulfovibrio sp. Dsv1 (metagenomic species pangenome msp_1523)
13 reactions.
The model file names no subsystems; reactions are grouped by the subsystem or pathway that their identifiers have in BiGG, VMH, KEGG or MetaCyc, so a group may be only a fragment of its pathway.

- NADH + H+ + Dihydrofolate => NAD + Tetrahydrofolate in the cytosol. 5,6,7,8-Tetrahydrofolate:NAD+ oxidoreductase (EC 1.5.1.3), no gene assigned.
- ATP + Formate + Tetrahydrofolate => ADP + Phosphate + 10-Formyltetrahydrofolate in the cytosol. Formate:tetrahydrofolate ligase (ADP-forming) (EC 3.5.4.9, 6.3.4.3), no gene assigned.
- H2O + 5-10-Methenyltetrahydrofolate <=> H+ + 10-Formyltetrahydrofolate in the cytosol. 5,10-Methenyltetrahydrofolate 5-hydrolase(decyclizing) (EC 3.5.4.9, 6.3.4.3), no gene assigned.
- 10-Formyltetrahydrofolate + L-Methionyl-tRNA => H+ + Tetrahydrofolate + N-Formylmethionyl-tRNA in the cytosol. 10-Formyltetrahydrofolate:L-methionyl-tRNA N-formyltransferase (EC 2.1.2.9), no gene assigned.
- 2 NADP + Tetrahydrofolate => 2 NADPH + 2 H+ + Folate in the cytosol. dihydrofolate reductase (EC 1.5.1.3), no gene assigned.
- 2 NAD + Tetrahydrofolate <=> 2 NADH + 2 H+ + Folate in the cytosol. 5,6,7,8-Tetrahydrofolate:NAD+ oxidoreductase (EC 1.5.1.3), no gene assigned.
- NADPH + H+ + Dihydrofolate => NADP + Tetrahydrofolate in the cytosol. 5,6,7,8-Tetrahydrofolate:NADP+ oxidoreductase (EC 1.5.1.3), no gene assigned.
- NADP + 5-10-Methylenetetrahydrofolate <=> NADPH + 5-10-Methenyltetrahydrofolate in the cytosol. 5,10-methylenetetrahydrofolate:NADP+ oxidoreductase (EC 1.5.1.5), no gene assigned.
- H2O + 5-10-Methenyltetrahydrofolate + GAR => 2 H+ + Tetrahydrofolate + N-Formyl-GAR in the cytosol. rxn03005 (EC 2.1.2.2), no gene assigned.
- NADPH + H+ + 5-10-Methylenetetrahydrofolate => NADP + 5-Methyltetrahydrofolate in the cytosol. 5-methyltetrahydrofolate:NADP+ oxidoreductase (EC 1.5.1.20, 1.7.99.5), no gene assigned.
- NAD + Dihydrofolate => NADH + H+ + Folate in the cytosol. Dihydrofolate:NAD+ oxidoreductase (EC 1.5.1.3), no gene assigned.
- NADP + Dihydrofolate => NADPH + H+ + Folate in the cytosol. Dihydrofolate:NADP+ oxidoreductase (EC 1.5.1.3), no gene assigned.
- NADH + H+ + 5-10-Methylenetetrahydrofolate => NAD + 5-Methyltetrahydrofolate in the cytosol. 5-methyltetrahydrofolate:NAD+ oxidoreductase (EC 1.5.1.20), no gene assigned.